Reactions with no subsystem in Kangiella koreensis DSM 16069 (part 2 of 2)
Subsystem of KBase model GCF_000024085.1, a genome-scale metabolic model of Kangiella koreensis DSM 16069. It holds 214 reactions and 176 genes.

107. 6-methyl-3-oxo-octanoyl-ACP:NADP+ oxidoreductase, EC 1.1.1.0
   NADPH + H+ + 6-methyl-3-oxo-octanoyl-ACP <-> NADP + 6-methyl-3-hydroxy-octanoyl-ACP  (cytosol)
   Genes: KKOR_RS05980 and KKOR_RS01910 and KKOR_RS06175

108. 6-methyl-3-hydroxy-octanoyl-ACP hydro-lyase, EC 4.2.1.0
   6-methyl-3-hydroxy-octanoyl-ACP -> H2O + 6-methyl-trans-oct-2-enoyl-ACP  (cytosol)

109. 6-methyl-trans-oct-2-enoyl-ACP:NAD+ oxidoreductase (A-specific), EC 1.3.1.0
   NADH + H+ + 6-methyl-trans-oct-2-enoyl-ACP -> NAD + 6-methyl-octanoyl-ACP  (cytosol)

110. 6-methyl-octanoyl-ACP:malonyl-[acyl-carrier-protein] C-acyltransferase (decarboxylating), EC 2.3.1.0
   Malonyl-acyl-carrierprotein- + 6-methyl-octanoyl-ACP -> CO2 + ACP + 8-methyl-3-oxo-decanoyl-ACP  (cytosol)
   Genes: KKOR_RS05970 and KKOR_RS05990

111. 8-methyl-3-oxo-decanoyl-ACP:NADP+ oxidoreductase, EC 1.1.1.0
   NADPH + H+ + 8-methyl-3-oxo-decanoyl-ACP <-> NADP + 8-methyl-3-hydroxy-decanoyl-ACP  (cytosol)
   Genes: KKOR_RS05980 and KKOR_RS01910 and KKOR_RS06175

112. 8-methyl-3-hydroxy-decanoyl-ACP hydro-lyase, EC 4.2.1.0
   8-methyl-3-hydroxy-decanoyl-ACP -> H2O + 8-methyl-trans-dec-2-enoyl-ACP  (cytosol)

113. 8-methyl-trans-dec-2-enoyl-ACP:NAD+ oxidoreductase (A-specific), EC 1.3.1.0
   NADH + H+ + 8-methyl-trans-dec-2-enoyl-ACP -> NAD + 8-methyl-decanoyl-ACP  (cytosol)

114. 8-methyl-decanoyl-ACP:malonyl-[acyl-carrier-protein] C-acyltransferase (decarboxylating), EC 2.3.1.0
   Malonyl-acyl-carrierprotein- + 8-methyl-decanoyl-ACP -> CO2 + ACP + 10-methyl-3-oxo-dodecanoyl-ACP  (cytosol)
   Genes: KKOR_RS05970 and KKOR_RS05990

115. 10-methyl-3-oxo-dodecanoyl-ACP:NADP+ oxidoreductase, EC 1.1.1.0
   NADPH + H+ + 10-methyl-3-oxo-dodecanoyl-ACP <-> NADP + 10-methyl-3-hydroxy-dodecanoyl-ACP  (cytosol)
   Genes: KKOR_RS05980 and KKOR_RS01910 and KKOR_RS06175

116. 10-methyl-3-hydroxy-dodecanoyl-ACP hydro-lyase, EC 4.2.1.0
   10-methyl-3-hydroxy-dodecanoyl-ACP -> H2O + 10-methyl-trans-dodec-2-enoyl-ACP  (cytosol)

117. 10-methyl-trans-dodec-2-enoyl-ACP:NAD+ oxidoreductase (A-specific), EC 1.3.1.0
   NADH + H+ + 10-methyl-trans-dodec-2-enoyl-ACP -> NAD + 10-methyl-dodecanoyl-ACP  (cytosol)

118. 10-methyl-dodecanoyl-ACP:malonyl-[acyl-carrier-protein] C-acyltransferase (decarboxylating), EC 2.3.1.0
   Malonyl-acyl-carrierprotein- + 10-methyl-dodecanoyl-ACP -> CO2 + ACP + 12-methyl-3-oxo-tetra-decanoyl-ACP  (cytosol)
   Genes: KKOR_RS05970 and KKOR_RS05990

119. 12-methyl-3-oxo-tetra-decanoyl-ACP:NADP+ oxidoreductase, EC 1.1.1.0
   NADPH + H+ + 12-methyl-3-oxo-tetra-decanoyl-ACP <-> NADP + 12-methyl-3-hydroxy-tetra-decanoyl-ACP  (cytosol)
   Genes: KKOR_RS05980 and KKOR_RS01910 and KKOR_RS06175

120. 12-methyl-3-hydroxy-tetra-decanoyl-ACP hydro-lyase, EC 4.2.1.0
   12-methyl-3-hydroxy-tetra-decanoyl-ACP -> H2O + 12-methyl-trans-tetra-dec-2-enoyl-ACP  (cytosol)

121. 12-methyl-trans-tetra-dec-2-enoyl-ACP:NAD+ oxidoreductase (A-specific), EC 1.3.1.0
   NADH + H+ + 12-methyl-trans-tetra-dec-2-enoyl-ACP -> NAD + 12-methyl-tetra-decanoyl-ACP  (cytosol)

122. 12-methyl-tetra-decanoyl-ACP:malonyl-[acyl-carrier-protein] C-acyltransferase (decarboxylating), EC 2.3.1.0
   Malonyl-acyl-carrierprotein- + 12-methyl-tetra-decanoyl-ACP -> CO2 + ACP + 14-methyl-3-oxo-hexa-decanoyl-ACP  (cytosol)
   Genes: KKOR_RS05970 and KKOR_RS05990

123. 14-methyl-3-oxo-hexa-decanoyl-ACP:NADP+ oxidoreductase, EC 1.1.1.0
   NADPH + H+ + 14-methyl-3-oxo-hexa-decanoyl-ACP <-> NADP + 14-methyl-3-hydroxy-hexa-decanoyl-ACP  (cytosol)
   Genes: KKOR_RS05980 and KKOR_RS01910 and KKOR_RS06175

124. 14-methyl-3-hydroxy-hexa-decanoyl-ACP hydro-lyase, EC 4.2.1.0
   14-methyl-3-hydroxy-hexa-decanoyl-ACP -> H2O + 14-methyl-trans-hexa-dec-2-enoyl-ACP  (cytosol)

125. 14-methyl-trans-hexa-dec-2-enoyl-ACP:NADP+ oxidoreductase (A-specific), EC 1.3.1.0
   NADPH + H+ + 14-methyl-trans-hexa-dec-2-enoyl-ACP -> NADP + 14-methyl-hexa-decanoyl-ACP  (cytosol)

126. isohexadecanoyl-lipoteichoic acid synthesis (n=24), linked, unsubstituted, EC 2.7.8.12
   24 CDPglycerol + Diglucosyl-1,2 diisohexadecanoylglycerol <-> 24 CMP + 24 H+ + Isohexadecanoyllipoteichoic acid (n=24), linked, unsubstituted  (cytosol)
   Genes: KKOR_RS12800

127. isohexadecanoyl-lipoteichoic acid synthesis (n=24), linked, N-acetylglucosamine substituted, EC 2.7.8.-
   24 UDP-N-acetylglucosamine + Isohexadecanoyllipoteichoic acid (n=24), linked, unsubstituted <-> 24 UDP + Isohexadecanoyllipoteichoic acid (n=24), linked, N-acetyl-D-glucosamine  (cytosol)
   Genes: KKOR_RS04600 and KKOR_RS06065

128. citrate hydroxymutase, EC 4.2.1.3
   Citrate <-> Isocitrate  (cytosol)
   Genes: KKOR_RS11075 and KKOR_RS05270

129. DNA replication
   -> DNA replication  (cytosol)
   Genes: KKOR_RS05140 and KKOR_RS10610 and KKOR_RS06010 and KKOR_RS10100 and KKOR_RS10930 and KKOR_RS00890 and KKOR_RS05875 and KKOR_RS00010 and KKOR_RS04475 and KKOR_RS09520 and KKOR_RS10095 and KKOR_RS01600 and KKOR_RS05865 and KKOR_RS04410 and KKOR_RS00020 and KKOR_RS00005 and KKOR_RS11320 and KKOR_RS04415 and KKOR_RS03975

130. rxn12008, EC 2.5.1.-
   Isopentenyldiphosphate + all-trans-Heptaprenyl diphosphate -> PPi + H+ + Farnesylfarnesylgeraniol  (cytosol)
   Genes: KKOR_RS08400

131. aminopeptidase, EC 3.4.13.18
   H2O + gly-asp-L <-> Glycine + L-Aspartate  (cytosol)
   Genes: KKOR_RS09635 or KKOR_RS09150 or (KKOR_RS11060 and KKOR_RS07450 and KKOR_RS11050) or KKOR_RS08700 or KKOR_RS01790 or KKOR_RS08700

132. Gly-Phe aminopeptidase, EC 3.4.11.2
   H2O + Gly-Phe <-> Glycine + L-Phenylalanine  (cytosol)
   Genes: KKOR_RS09635 or KKOR_RS09150 or (KKOR_RS11060 and KKOR_RS07450 and KKOR_RS11050) or KKOR_RS08700 or KKOR_RS01790 or KKOR_RS08700

133. aminopeptidase, EC 3.4.13.18
   H2O + L-alanylglycine <-> Glycine + L-Alanine  (cytosol)
   Genes: KKOR_RS09635 or KKOR_RS09150 or (KKOR_RS07450 and KKOR_RS11050 and KKOR_RS11060) or KKOR_RS08700 or KKOR_RS01790 or KKOR_RS08700

134. Gly-Try aminopeptidase, EC 3.4.11.2
   H2O + Gly-Tyr <-> Glycine + L-Tyrosine  (cytosol)
   Genes: KKOR_RS09635 or KKOR_RS09150 or (KKOR_RS11060 and KKOR_RS07450 and KKOR_RS11050) or KKOR_RS08700 or KKOR_RS01790 or KKOR_RS08700

135. aminopeptidase, EC 3.4.13.18
   H2O + Gly-Gln <-> Glycine + L-Glutamine  (cytosol)
   Genes: KKOR_RS09635 or KKOR_RS09150 or (KKOR_RS07450 and KKOR_RS11050 and KKOR_RS11060) or KKOR_RS08700 or KKOR_RS01790 or KKOR_RS08700

136. Gly-Cys aminopeptidase, EC 3.4.11.2
   H2O + Gly-Cys <-> Glycine + L-Cysteine  (cytosol)
   Genes: KKOR_RS09635 or KKOR_RS09150 or (KKOR_RS11060 and KKOR_RS07450 and KKOR_RS11050) or KKOR_RS08700 or KKOR_RS01790 or KKOR_RS08700

137. methionyl aminopeptidase
   H2O + gly-glu-L <-> L-Glutamate + Glycine  (cytosol)
   Genes: KKOR_RS09635 or KKOR_RS09150 or (KKOR_RS11060 and KKOR_RS07450 and KKOR_RS11050) or KKOR_RS08700 or KKOR_RS01790 or KKOR_RS08700

138. 10-Formyltetrahydrofolate:L-glutamate ligase (ADP-forming), EC 6.3.2.12, 6.3.2.17
   ATP + L-Glutamate + 10-Formyltetrahydrofolate -> ADP + Phosphate + H+ + 10-Formyl-THF-L-glutamate  (cytosol)
   Genes: KKOR_RS07420

139. methionyl aminopeptidase
   H2O + ala-L-glu-L <-> L-Glutamate + L-Alanine  (cytosol)
   Genes: KKOR_RS09635 or KKOR_RS09150 or (KKOR_RS11060 and KKOR_RS07450 and KKOR_RS11050) or KKOR_RS08700 or KKOR_RS01790 or KKOR_RS08700

140. 4-Hydroxy-L-glutamate:2-oxoglutarate aminotransferase, EC 2.6.1.23
   2-Oxoglutarate + 4-Hydroxy-L-glutamate <-> L-Glutamate + 4-Hydroxy-2-oxoglutarate  (cytosol)
   Genes: KKOR_RS04560

141. gamma-glutamyltranspeptidase family protein, EC 2.3.2.2
   L-Glutamate + H+ + L-3-Cyanoalanine -> H2O + CO2 + gamma-Glutamyl-3-aminopropiononitrile  (cytosol)
   Genes: KKOR_RS07930 and KKOR_RS08510

142. methionyl aminopeptidase
   H2O + ala-L-Thr-L <-> L-Alanine + L-Threonine  (cytosol)
   Genes: KKOR_RS09635 or KKOR_RS09150 or (KKOR_RS11060 and KKOR_RS07450 and KKOR_RS11050) or KKOR_RS08700 or KKOR_RS01790 or KKOR_RS08700

143. aminopeptidase, EC 3.4.13.18
   H2O + Ala-Gln <-> L-Alanine + L-Glutamine  (cytosol)
   Genes: KKOR_RS09635 or KKOR_RS09150 or (KKOR_RS11060 and KKOR_RS07450 and KKOR_RS11050) or KKOR_RS08700 or KKOR_RS01790 or KKOR_RS08700

144. aminopeptidase, EC 3.4.13.18
   H2O + ala-L-asp-L <-> L-Alanine + L-Aspartate  (cytosol)
   Genes: KKOR_RS09635 or KKOR_RS09150 or (KKOR_RS11060 and KKOR_RS07450 and KKOR_RS11050) or KKOR_RS08700 or KKOR_RS01790 or KKOR_RS08700

145. aminopeptidase, EC 3.4.13.18
   H2O + Ala-His <-> L-Alanine + L-Histidine  (cytosol)
   Genes: KKOR_RS09635 or KKOR_RS09150 or (KKOR_RS11060 and KKOR_RS07450 and KKOR_RS11050) or KKOR_RS08700 or KKOR_RS01790 or KKOR_RS08700

146. methionyl aminopeptidase
   H2O + H+ + met-L-ala-L <-> L-Alanine + L-Methionine  (cytosol)
   Genes: KKOR_RS09635 or KKOR_RS09150 or (KKOR_RS07450 and KKOR_RS11050 and KKOR_RS11060) or KKOR_RS08700 or KKOR_RS01790 or KKOR_RS08700

147. aminopeptidase, EC 3.4.13.18
   H2O + Gly-Met <-> Glycine + L-Methionine  (cytosol)
   Genes: KKOR_RS09635 or KKOR_RS09150 or (KKOR_RS07450 and KKOR_RS11050 and KKOR_RS11060) or KKOR_RS08700 or KKOR_RS01790 or KKOR_RS08700

148. Gly-Leu aminopeptidase, EC 3.4.11.2
   H2O + Gly-Leu <-> Glycine + L-Leucine  (cytosol)
   Genes: KKOR_RS09635 or KKOR_RS09150 or (KKOR_RS07450 and KKOR_RS11050 and KKOR_RS11060) or KKOR_RS08700 or KKOR_RS01790 or KKOR_RS08700

149. methionyl aminopeptidase
   H2O + gly-asn-L <-> Glycine + L-Asparagine  (cytosol)
   Genes: KKOR_RS09635 or KKOR_RS09150 or (KKOR_RS07450 and KKOR_RS11050 and KKOR_RS11060) or KKOR_RS08700 or KKOR_RS01790 or KKOR_RS08700

150. L-phenylalanine,tetrahydrobiopterin:oxygen oxidoreductase(4-hydroxylating), EC 1.14.16.1
   O2 + L-Phenylalanine + Tetrahydrobiopterin -> L-Tyrosine + 4a-Hydroxytetrahydrobiopterin  (cytosol)
   Genes: KKOR_RS06145 and KKOR_RS07620

151. 4a-hydroxytetrahydrobiopterin hydro-lyase, EC 4.2.1.96
   4a-Hydroxytetrahydrobiopterin <-> H2O + Dihydrobiopterin  (cytosol)
   Genes: KKOR_RS02565

152. 4-methyl-pentanoyl-ACP:malonyl-[acyl-carrier-protein] C-acyltransferase (decarboxylating), EC 2.3.1.0
   Malonyl-acyl-carrierprotein- + 4-methyl-pentanoyl-ACP -> CO2 + ACP + 6-methyl-3-oxo-heptanoyl-ACP  (cytosol)
   Genes: KKOR_RS05970 and KKOR_RS05990

153. 6-methyl-3-oxo-heptanoyl-ACP:NADP+ oxidoreductase, EC 1.1.1.0
   NADPH + H+ + 6-methyl-3-oxo-heptanoyl-ACP <-> NADP + 6-methyl-3-hydroxy-heptanoyl-ACP  (cytosol)
   Genes: KKOR_RS05980 and KKOR_RS01910 and KKOR_RS06175

154. NAD kinase (dTTP), EC 2.7.1.23
   NAD + TTP <-> NADP + H+ + dTDP  (cytosol)
   Genes: KKOR_RS12095

155. methionyl aminopeptidase
   H2O + gly-pro-L -> Glycine + L-Proline  (cytosol)
   Genes: KKOR_RS09635 or KKOR_RS09150 or (KKOR_RS07450 and KKOR_RS11050 and KKOR_RS11060) or KKOR_RS08700 or KKOR_RS01790 or KKOR_RS08700

156. (S)-2-methylbutanoyl-CoA:oxygen 2,3-oxidoreductase, EC 1.3.99.2
   O2 + 2 2-Methylbutyryl-CoA <-> 2 H2O + 2 Tiglyl-CoA  (cytosol)
   Genes: KKOR_RS05835 and KKOR_RS04005

157. FACOAL150(anteiso), EC 6.2.1.3
   ATP + CoA + fa4 -> PPi + AMP + fa4coa  (cytosol)
   Genes: KKOR_RS06980 and KKOR_RS07070 and KKOR_RS00715

158. 6-methyl-heptanoyl-ACP:malonyl-[acyl-carrier-protein] C-acyltransferase (decarboxylating), EC 2.3.1.0
   Malonyl-acyl-carrierprotein- + 6-methyl-heptanoyl-ACP -> CO2 + ACP + 8-methyl-3-oxo-nonanoyl-ACP  (cytosol)
   Genes: KKOR_RS05970 and KKOR_RS05990

159. 8-methyl-3-oxo-nonanoyl-ACP:NADP+ oxidoreductase, EC 1.1.1.0
   NADPH + H+ + 8-methyl-3-oxo-nonanoyl-ACP <-> NADP + 8-methyl-3-hydroxy-nonanoyl-ACP  (cytosol)
   Genes: KKOR_RS05980 and KKOR_RS01910 and KKOR_RS06175

160. NCAIR synthetase and NCAIR mutase
   ATP + H2CO3 + AIR -> ADP + Phosphate + H+ + 5'-Phosphoribosyl-4-carboxy-5-aminoimidazole  (cytosol)
   Genes: KKOR_RS12020 and KKOR_RS12025 and KKOR_RS13115

161. 4-amino-5-hydroxymethyl-2-methylpyrimidine synthetase
   H2O + AIR <-> 0.5 O2 + Phosphate + H+ + Glycolaldehyde + Toxopyrimidine  (cytosol)
   Genes: KKOR_RS00610

162. isoheptadecanoyl-lipoteichoic acid synthesis (n=24), linked, unsubstituted, EC 2.7.8.12
   24 CDPglycerol + Diglucosyl-1,2 diisoheptadecanoylglycerol <-> 24 CMP + 24 H+ + Isoheptadecanoyllipoteichoic acid (n=24), linked, unsubstituted  (cytosol)
   Genes: KKOR_RS12800

163. isoheptadecanoyl-lipoteichoic acid synthesis (n=24), linked, N-acetylglucosamine substituted, EC 2.7.8.-
   24 UDP-N-acetylglucosamine + Isoheptadecanoyllipoteichoic acid (n=24), linked, unsubstituted <-> 24 UDP + Isoheptadecanoyllipoteichoic acid (n=24), linked, N-acetyl-D-glucosamine  (cytosol)
   Genes: KKOR_RS04600 and KKOR_RS06065

164. Acetyl-CoA:carbon-dioxide ligase (ADP-forming), EC 6.4.1.2
   Acetyl-CoA + Carboxybiotin-carboxyl-carrier protein -> Malonyl-CoA + Holo-[carboxylase]  (cytosol)
   Genes: KKOR_RS09430 and KKOR_RS07425

165. stearoyl-lipoteichoic acid synthesis (n=24), linked, unsubstituted, EC 2.7.8.12
   24 CDPglycerol + Diglucosyl-1,2 distearoylglycerol <-> 24 CMP + 24 H+ + Stearoyllipoteichoic acid (n=24), linked, unsubstituted  (cytosol)
   Genes: KKOR_RS12800

166. stearoyl-lipoteichoic acid synthesis (n=24), linked, N-acetylglucosamine substituted, EC 2.7.8.-
   24 UDP-N-acetylglucosamine + Stearoyllipoteichoic acid (n=24), linked, unsubstituted <-> 24 UDP + Stearoyllipoteichoic acid (n=24), linked, N-acetyl-D-glucosamine  (cytosol)
   Genes: KKOR_RS04600 and KKOR_RS06065

167. guanylate kinase (GMP:dATP)
   H+ + dATP + GMP <-> GDP + dADP  (cytosol)
   Genes: KKOR_RS12195

168. RNA transcription
   -> RNA transcription  (cytosol)
   Genes: KKOR_RS13275 and KKOR_RS01500 and KKOR_RS02325 and KKOR_RS02170 and KKOR_RS04850 and KKOR_RS11515 and KKOR_RS04160 and KKOR_RS02165 and KKOR_RS10935 and KKOR_RS03785 and KKOR_RS10855

169. Ferrocytochrome-c:oxygen oxidoreductase, EC 1.7.2.1, 1.9.3.1
   O2 + 4 H+ + 4 Cytochrome c2+ <-> 2 H2O + 4 Cytochrome c3+  (cytosol)
   Genes: KKOR_RS01365 or KKOR_RS02695 or KKOR_RS01370 or KKOR_RS02685 or KKOR_RS02680 or KKOR_RS01380

170. aminopeptidase, EC 3.4.13.18
   H2O + Ala-Leu -> L-Alanine + L-Leucine  (cytosol)
   Genes: KKOR_RS09635 or KKOR_RS09150 or (KKOR_RS07450 and KKOR_RS11050 and KKOR_RS11060) or KKOR_RS08700 or KKOR_RS01790 or KKOR_RS08700

171. isotetradecanoyl-lipoteichoic acid synthesis (n=24), linked, unsubstituted, EC 2.7.8.12
   24 CDPglycerol + Diglucosyl-1,2 diisotetradecanoylglycerol <-> 24 CMP + 24 H+ + Isotetradecanoyllipoteichoic acid (n=24), linked, unsubstituted  (cytosol)
   Genes: KKOR_RS12800

172. isotetradecanoyl-lipoteichoic acid synthesis (n=24), linked, N-acetylglucosamine substituted, EC 2.7.8.-
   24 UDP-N-acetylglucosamine + Isotetradecanoyllipoteichoic acid (n=24), linked, unsubstituted <-> 24 UDP + Isotetradecanoyllipoteichoic acid (n=24), linked, N-acetyl-D-glucosamine  (cytosol)
   Genes: KKOR_RS06065 and KKOR_RS04600

173. FACOAL170(anteiso), EC 6.2.1.3
   ATP + CoA + fa12 -> PPi + AMP + fa12coa  (cytosol)
   Genes: KKOR_RS06980 and KKOR_RS07070 and KKOR_RS00715

174. 2-octaprenyl-6-methoxyphenol hydroxylase
   O2 + 2-Octaprenyl-6-methoxyphenol -> H2O + 2-Octaprenyl-6-methoxy-1,4-benzoquinone  (cytosol)
   Genes: KKOR_RS12380

175. Protein biosynthesis
   -> Protein biosynthesis  (cytosol)
   Genes: KKOR_RS02175 and KKOR_RS10750 and KKOR_RS02220 and KKOR_RS09890 and KKOR_RS12750 and KKOR_RS02290 and KKOR_RS02160 and KKOR_RS02305 and KKOR_RS09225 and KKOR_RS09165 and KKOR_RS11170 and KKOR_RS02245 and KKOR_RS07775 and KKOR_RS02240 and KKOR_RS02330 and KKOR_RS02255 and KKOR_RS09425 and KKOR_RS10920 and KKOR_RS02225 and KKOR_RS02180 and KKOR_RS03350 and KKOR_RS07375 and KKOR_RS02250 and KKOR_RS02315 and KKOR_RS09370 and KKOR_RS02150 and KKOR_RS02295 and KKOR_RS04165 and KKOR_RS11175 and KKOR_RS02230 and KKOR_RS02855 and KKOR_RS07185 and KKOR_RS02310 and KKOR_RS02035 and KKOR_RS02260 and KKOR_RS02320 and KKOR_RS08595 and KKOR_RS02270 and KKOR_RS02215 and KKOR_RS03710 and KKOR_RS02205 and KKOR_RS02210 and KKOR_RS01590 and KKOR_RS08600 and KKOR_RS02155 and KKOR_RS02860 and KKOR_RS08365 and KKOR_RS08485 and KKOR_RS04405 and KKOR_RS13145 and KKOR_RS02865 and KKOR_RS06835 and KKOR_RS02280 and KKOR_RS02265 and KKOR_RS02200 and KKOR_RS04150 and KKOR_RS12745 and KKOR_RS02275 and KKOR_RS09595 and KKOR_RS02235 and KKOR_RS05960 and KKOR_RS11290 and KKOR_RS01525 and KKOR_RS08590 and KKOR_RS02285 and KKOR_RS02195 and KKOR_RS08610 and KKOR_RS08395 and KKOR_RS13280 and KKOR_RS05660 and KKOR_RS08345 and KKOR_RS08585 and KKOR_RS08390 and KKOR_RS03345

176. 12-methyl-tridecanoyl-ACP:malonyl-[acyl-carrier-protein] C-acyltransferase (decarboxylating), EC 2.3.1.0
   Malonyl-acyl-carrierprotein- + 12-methyl-tridecanoyl-ACP -> CO2 + ACP + 14-methyl-3-oxo-pentadecanoyl-ACP  (cytosol)
   Genes: KKOR_RS05970 and KKOR_RS05990

177. 14-methyl-3-oxo-pentadecanoyl-ACP:NADP+ oxidoreductase, EC 1.1.1.0
   NADPH + H+ + 14-methyl-3-oxo-pentadecanoyl-ACP <-> NADP + 14-methyl-3-hydroxy-pentadecanoyl-ACP  (cytosol)
   Genes: KKOR_RS05980 and KKOR_RS01910 and KKOR_RS06175

178. Adenosine 3',5'-bisphosphate 3'-phosphohydrolase, EC 3.1.3.7
   H2O + Adenosine 3-5-bisphosphate -> Phosphate + AMP  (cytosol)
   Genes: KKOR_RS04580

179. acyl-CoA dehydrogenase (decanoyl-CoA)
   NADH + H+ + (2E)-Decenoyl-CoA -> NAD + Decanoyl-CoA  (cytosol)
   Genes: KKOR_RS05835 and KKOR_RS04005

180. 3-Oxooctodecanoyl-ACP:malonyl-[acyl-carrier-protein] C-acyltransferase (decarboxylating), EC 2.3.1.0
   hexadecanoyl-acp + Malonyl-acyl-carrierprotein- -> CO2 + ACP + 3-Oxooctodecanoyl-ACP  (cytosol)
   Genes: KKOR_RS05970 and KKOR_RS05990

181. 3-Hydroxyoctodecanoyl-ACP:NADP+ oxidoreductase, EC 1.1.1.0
   NADPH + H+ + 3-Oxooctodecanoyl-ACP <-> NADP + 3-Hydroxyoctodecanoyl-ACP  (cytosol)
   Genes: KKOR_RS05980 and KKOR_RS01910 and KKOR_RS06175

182. rxn04132
   H2O + 5-Hydroxyisourate -> CO2 + H+ + (R)-Allantoin  (cytosol)

183. anteisopentadecanoyl-lipoteichoic acid synthesis (n=24), linked, unsubstituted, EC 2.7.8.12
   24 CDPglycerol + Diglucosyl-1,2 dianteisopentadecanoylglycerol <-> 24 CMP + 24 H+ + Anteisopentadecanoyllipoteichoic acid (n=24), linked, unsubstituted  (cytosol)
   Genes: KKOR_RS12800

184. anteisopentadecanoyl-lipoteichoic acid synthesis (n=24), linked, N-acetylglucosamine substituted, EC 2.7.8.-
   24 UDP-N-acetylglucosamine + Anteisopentadecanoyllipoteichoic acid (n=24), linked, unsubstituted <-> 24 UDP + Anteisopentadecanoyllipoteichoic acid (n=24), linked, N-acetyl-D-glucosamine  (cytosol)
   Genes: KKOR_RS04600 and KKOR_RS06065

185. anteisoheptadecanoyl-lipoteichoic acid synthesis (n=24), linked, unsubstituted, EC 2.7.8.12
   24 CDPglycerol + Diglucosyl-1,2 dianteisoheptadecanoylglycerol <-> 24 CMP + 24 H+ + Anteisoheptadecanoyllipoteichoic acid (n=24), linked, unsubstituted  (cytosol)
   Genes: KKOR_RS12800

186. anteisoheptadecanoyl-lipoteichoic acid synthesis (n=24), linked, N-acetylglucosamine substituted, EC 2.7.8.-
   24 UDP-N-acetylglucosamine + Anteisoheptadecanoyllipoteichoic acid (n=24), linked, unsubstituted <-> 24 UDP + Anteisoheptadecanoyllipoteichoic acid (n=24), linked, N-acetyl-D-glucosamine  (cytosol)
   Genes: KKOR_RS04600 and KKOR_RS06065

187. FACOAL140(ISO), EC 6.2.1.3
   ATP + CoA + fa1 -> PPi + AMP + fa1coa  (cytosol)
   Genes: KKOR_RS06980 and KKOR_RS07070 and KKOR_RS00715

188. Nitrous-oxide:(acceptor) oxidoreductase (NO-forming), EC 1.7.99.7
   Quinol + 2 NO <-> H2O + Chinone + Nitrous oxide  (cytosol)
   Genes: KKOR_RS10250

189. glycerol-3-phosphate: acyl-coa acyltransferase (16:0), EC 2.3.1.15
   H+ + Glycerol-3-phosphate + Palmitoyl-CoA -> CoA + 1-hexadecanoyl-sn-glycerol 3-phosphate  (cytosol)
   Genes: KKOR_RS00705 or (KKOR_RS10890 and KKOR_RS05965)

190. palmitoyl-1-acylglycerol-3-phosphate O-acyltransferase, EC 2.3.1.51
   Palmitoyl-CoA + 1-hexadecanoyl-sn-glycerol 3-phosphate -> CoA + 1,2-dihexadecanoyl-sn-glycerol 3-phosphate  (cytosol)
   Genes: KKOR_RS05445 and KKOR_RS09870 and KKOR_RS04800 and KKOR_RS11430

191. FACOAL170(ISO), EC 6.2.1.3
   ATP + CoA + fa11 -> PPi + AMP + fa11coa  (cytosol)
   Genes: KKOR_RS06980 and KKOR_RS07070 and KKOR_RS00715

192. isopentadecanoyl-lipoteichoic acid synthesis (n=24), linked, unsubstituted, EC 2.7.8.12
   24 CDPglycerol + Diglucosyl-1,2 diisopentadecanoylglycerol <-> 24 CMP + 24 H+ + Isopentadecanoyllipoteichoic acid (n=24), linked, unsubstituted  (cytosol)
   Genes: KKOR_RS12800

193. isopentadecanoyl-lipoteichoic acid synthesis (n=24), linked, N-acetylglucosamine substituted, EC 2.7.8.-
   24 UDP-N-acetylglucosamine + Isopentadecanoyllipoteichoic acid (n=24), linked, unsubstituted <-> 24 UDP + Isopentadecanoyllipoteichoic acid (n=24), linked, N-acetyl-D-glucosamine  (cytosol)
   Genes: KKOR_RS04600 and KKOR_RS06065

194. FACOAL150(ISO), EC 6.2.1.3
   ATP + CoA + fa3 -> PPi + AMP + fa3coa  (cytosol)
   Genes: KKOR_RS06980 and KKOR_RS07070 and KKOR_RS00715

195. Dihydrolipoamide:NAD+ oxidoreductase, EC 1.8.1.4
   NAD + Dihydrolipoamide <-> NADH + H+ + Lipoamide  (cytosol)
   Genes: KKOR_RS06370 or KKOR_RS03590

196. myristoyl-lipoteichoic acid synthesis (n=24), linked, unsubstituted, EC 2.7.8.12
   24 CDPglycerol + Diglucosyl-1,2 dimyristoylglycerol <-> 24 CMP + 24 H+ + Myristoyllipoteichoic acid (n=24), linked, unsubstituted  (cytosol)
   Genes: KKOR_RS12800

197. myristoyl-lipoteichoic acid synthesis (n=24), linked, N-acetylglucosamine substituted, EC 2.7.8.-
   24 UDP-N-acetylglucosamine + Myristoyllipoteichoic acid (n=24), linked, unsubstituted <-> 24 UDP + Myristoyllipoteichoic acid (n=24), linked, N-acetyl-D-glucosamine  (cytosol)
   Genes: KKOR_RS04600 and KKOR_RS06065

198. CDP-glycerol:poly(glycerophosphate) glycerophosphotransferase, EC 2.7.8.12
   45 CDPglycerol + N-Acetyl-beta-D-mannosaminyl-1,4-N-acetyl-D- glucosaminyldiphosphoundecaprenol <-> 45 CMP + 45 H+ + Prenol-45n teichoic acid  (cytosol)
   Genes: KKOR_RS12800

199. acyl-CoA dehydrogenase (dodecanoyl-CoA)
   NADH + H+ + (2E)-Dodecenoyl-CoA -> NAD + Lauroyl-CoA  (cytosol)
   Genes: KKOR_RS05835 and KKOR_RS04005

200. rxn04133
   H2O + 5-Hydroxyisourate -> CO2 + H+ + Allantoin  (cytosol)

201. palmitoyl-lipoteichoic acid synthesis (n=24), linked, unsubstituted, EC 2.7.8.12
   24 CDPglycerol + Diglucosyl-1,2 dipalmitoylglycerol <-> 24 CMP + 24 H+ + Palmitoyllipoteichoic acid (n=24), linked, unsubstituted  (cytosol)
   Genes: KKOR_RS12800

202. palmitoyl-lipoteichoic acid synthesis (n=24), linked, N-acetylglucosamine substituted, EC 2.7.8.-
   24 UDP-N-acetylglucosamine + Palmitoyllipoteichoic acid (n=24), linked, unsubstituted <-> 24 UDP + Palmitoyllipoteichoic acid (n=24), linked, N-acetyl-D-glucosamine  (cytosol)
   Genes: KKOR_RS04600 and KKOR_RS06065

203. 8-methyl-nonanoyl-ACP:malonyl-[acyl-carrier-protein] C-acyltransferase (decarboxylating), EC 2.3.1.0
   Malonyl-acyl-carrierprotein- + 8-methyl-nonanoyl-ACP -> CO2 + ACP + 10-methyl-3-oxo-undecanoyl-ACP  (cytosol)
   Genes: KKOR_RS05970 and KKOR_RS05990

204. 10-methyl-3-oxo-undecanoyl-ACP:NADP+ oxidoreductase, EC 1.1.1.0
   NADPH + H+ + 10-methyl-3-oxo-undecanoyl-ACP <-> NADP + 10-methyl-3-hydroxy-undecanoyl-ACP  (cytosol)
   Genes: KKOR_RS05980 and KKOR_RS01910 and KKOR_RS06175

205. protein-dithiol:NADP+ oxidoreductase, EC 1.8.1.8
   NADP + Protein dithiol <-> NADPH + H+ + Protein disulfide  (cytosol)
   Genes: KKOR_RS01280

206. 10-methyl-undecanoyl-ACP:malonyl-[acyl-carrier-protein] C-acyltransferase (decarboxylating), EC 2.3.1.0
   Malonyl-acyl-carrierprotein- + 10-methyl-undecanoyl-ACP -> CO2 + ACP + 12-methyl-3-oxo-tridecanoyl-ACP  (cytosol)
   Genes: KKOR_RS05970 and KKOR_RS05990

207. 12-methyl-3-oxo-tridecanoyl-ACP:NADP+ oxidoreductase, EC 1.1.1.0
   NADPH + H+ + 12-methyl-3-oxo-tridecanoyl-ACP <-> NADP + 12-methyl-3-hydroxy-tridecanoyl-ACP  (cytosol)
   Genes: KKOR_RS05980 and KKOR_RS01910 and KKOR_RS06175

208. S-Adenosyl-L-methionine hydrolase, EC 3.3.1.2
   H+ + 5-Methylthioadenosine + L-Homoserine -> H2O + S-Adenosyl-L-methionine  (cytosol)

209. 4-hydroxy-benzyl-alcohol dehydrogenase
   NAD + 4-Hydroxy-benzylalcohol -> NADH + H+ + p-Hydroxybenzaldehyde  (cytosol)

210. 2-Methylpropanoyl-CoA CoA-carbonylmutase, EC 5.4.99.13
   Butyryl-CoA -> Isobutyryl-CoA  (cytosol)

211. menaquinone biosynthesis protein-related, EC 2.5.1.64, 4.1.1.71, 4.1.3.-
   2-Oxoglutarate + H+ + Isochorismate -> CO2 + Pyruvate + SHCHC  (cytosol)

212. D-glucose-6-phosphate aldose-ketose-isomerase, EC 5.3.1.9
   D-glucose-6-phosphate -> D-fructose-6-phosphate  (cytosol)

213. peptide-methionine:thioredoxin-disulfide S-oxidoreductase, EC 1.8.4.12
   H2O + trdox + Peptide-L-methionine <-> trdrd + Peptide-L-methionine (R)-S-oxide  (cytosol)
   Genes: KKOR_RS01995

214. hydrogen peroxide reductase (thioredoxin), EC 1.11.1.-
   H2O2 + trdrd -> 2 H2O + trdox  (cytosol)
   Genes: KKOR_RS13020